One subsystem of Path2Models BMID000000140375, a genome-scale metabolic model of Ehrlichia ruminantium (strain Gardel): 1 reaction and 1 gene.
The model assigns no subsystems; reactions are grouped by the KEGG pathway of their KEGG reaction, so a group may be only a fragment of its pathway. Arrows are two-way because the pipeline did not curate directions.

1. 1D-myo-Inositol 3-phosphate phosphohydrolase, EC 3.1.3.25
   H2O + 1D-myo-inositol 3-phosphate(2-) ⇌ myo-inositol + phosphate  (intracellular)
   Genes: ERGA_CDS_03200
   KEGG R01187

Subsystem: Streptomycin biosynthesis